One subsystem of Gut microbiome atlas model msp_0681, a genome-scale metabolic model of Prevotella sp. CAG:617 (metagenomic species pangenome msp_0681): 5 reactions.
The model file names no subsystems; reactions are grouped by the subsystem or pathway that their identifiers have in BiGG, VMH, KEGG or MetaCyc, so a group may be only a fragment of its pathway.

1. 3-Fumarylpyruvate acylhydrolase, EC 3.7.1.5
   H2O + 3-Fumarylpyruvate → Pyruvate + H+ + Fumarate  (cytosol)

2. rxn01203, EC 4.1.2.-
   2,4-Dihydroxyhept-2-enedioate → Pyruvate + 4-Oxobutanoate  (cytosol)

3. 4-Hydroxyphenylacetate:CoA ligase (AMP-forming), EC 6.2.1.30, 6.2.1.-
   ATP + CoA + H+ + 4-Hydroxyphenylacetate → PPi + AMP + 4-Hydroxyphenylacetyl-CoA  (cytosol)

4. 5-carboxymethyl-2-hydroxymuconic-semialdehyde:NAD+ oxidoreductase, EC 1.2.1.45, 1.2.1.60
   H2O + NAD + 5-Carboxymethyl-2-hydroxymuconic semialdehyde → NADH + 2 H+ + 5-Carboxymethyl-2-hydroxymuconate  (cytosol)

5. 5-Carboxymethyl-2-hydroxymuconic-semialdehyde:NADP+ oxidoreductase, EC 1.2.1.45
   H2O + NADP + 5-Carboxymethyl-2-hydroxymuconic semialdehyde → NADPH + 2 H+ + 5-Carboxymethyl-2-hydroxymuconate  (cytosol)

Subsystem: Tyrosine metabolism